Psychrobacter_cryohalolentis_S24_bc20_testmultiplegenomes (TheMEMOLab/SalmonMicrobialGenomeAtlas_SMGA): Vitamin B2 metabolism
Organism: Psychrobacter cryohalolentis
11 reactions and 13 genes.

reaction | equation | compartment | EC | gene rule | PMID
DB4PS: 3,4-Dihydroxy-2-butanone-4-phosphate synthase | D-ribulose 5-phosphate(2-) => 3,4-dihydroxy-2-butanone 4-phosphate + Formate + proton | cytosol | 4.1.99.12 | Psychrobacter_cryohalolentis_S24_bc20__testmultiplegenomes.RAST.CDS.106 | -
RBFSa: riboflavin synthase | 4-(1-D-Ribitylamino)-5-aminouracil + 3,4-dihydroxy-2-butanone 4-phosphate => 6,7-Dimethyl-8-(1-D-ribityl)lumazine + 2 Water + hydrogenphosphate | cytosol | 2.5.1.78, 2.5.1.9 | Psychrobacter_cryohalolentis_S24_bc20__testmultiplegenomes.RAST.CDS.2572 | -
RBFSb: riboflavin synthase | 2 6,7-Dimethyl-8-(1-D-ribityl)lumazine => 4-(1-D-Ribitylamino)-5-aminouracil + Riboflavin | cytosol | 2.5.1.9 | Psychrobacter_cryohalolentis_S24_bc20__testmultiplegenomes.RAST.CDS.2649 | -
RBFK: Riboflavin Kinase | ATP + Riboflavin => ADP + FMN + proton | cytosol | 2.7.1.26 | Psychrobacter_cryohalolentis_S24_bc20__testmultiplegenomes.RAST.CDS.2217 | -
FMNAT: FMN Adenylyltransferase | ATP + FMN + proton => Flavin adenine dinucleotide oxidized + Diphosphate | cytosol | 2.7.7.2 | Psychrobacter_cryohalolentis_S24_bc20__testmultiplegenomes.RAST.CDS.2217 | -
FERO: Ferroxidase | 4 Fe2+ + 4 proton + O2 => 4 Fe3+ + 2 Water | cytosol | 1.16.3.1 | Psychrobacter_cryohalolentis_S24_bc20__testmultiplegenomes.RAST.CDS.1507 or Psychrobacter_cryohalolentis_S24_bc20__testmultiplegenomes.RAST.CDS.1506 | -
GTPCII: GTP cyclohydrolase II | GTP + 3 Water => 2,5-Diamino-6-hydroxy-4-(5-phosphoribosylamino)-pyrimidine + Formate + 2 proton + Diphosphate | cytosol | - | Psychrobacter_cryohalolentis_S24_bc20__testmultiplegenomes.RAST.CDS.106 or Psychrobacter_cryohalolentis_S24_bc20__testmultiplegenomes.RAST.CDS.269 | -
DHPPDA: diaminohydroxyphosphoribosylaminopyrimidine deaminase | 2,5-Diamino-6-hydroxy-4-(5-phosphoribosylamino)-pyrimidine + Water + proton => 5-Amino-6-(5-phosphoribosylamino)uracil + Ammonium | cytosol | - | Psychrobacter_cryohalolentis_S24_bc20__testmultiplegenomes.RAST.CDS.2650 | -
APRAUR: 5-amino-6-(5-phosphoribosylamino)uracil reductase | 5-Amino-6-(5-phosphoribosylamino)uracil + proton + Nicotinamide adenine dinucleotide phosphate - reduced => 5-Amino-6-(5-phosphoribitylamino)uracil + Nicotinamide adenine dinucleotide phosphate | cytosol | 1.1.1.193 | Psychrobacter_cryohalolentis_S24_bc20__testmultiplegenomes.RAST.CDS.2650 | -
GTPDPK: GTP diphosphokinase | ATP + GTP => AMP + Guanosine 3-diphosphate 5-triphosphate + proton | cytosol | 2.7.6.5 | (Psychrobacter_cryohalolentis_S24_bc20__testmultiplegenomes.RAST.CDS.415 or Psychrobacter_cryohalolentis_S24_bc20__testmultiplegenomes.RAST.CDS.416) or Psychrobacter_cryohalolentis_S24_bc20__testmultiplegenomes.RAST.CDS.2177 | -
NTD5_a: 5-Nucleotidase (dTMP) | Water + NMN => hydrogenphosphate + N-Ribosylnicotinamide | cytosol | 3.1.3.35, 3.1.3.5, 3.1.3.89 | Psychrobacter_cryohalolentis_S24_bc20__testmultiplegenomes.RAST.CDS.2443 or Psychrobacter_cryohalolentis_S24_bc20__testmultiplegenomes.RAST.CDS.726 | -